Folate biosynthesis in Gardnerella vaginalis
Subsystem of 2702.169 (emmamglass/bacterialvaginosis_interactions), a genome-scale metabolic model of Gardnerella vaginalis. It holds 8 reactions and 5 genes.
The model file names no subsystems; reactions are grouped by the subsystem or pathway that their identifiers have in BiGG, VMH, KEGG or MetaCyc, so a group may be only a fragment of its pathway.
Identifiers like rha:RHA1_ro06665 are KEGG genes, often of other species, which seem to stand in for this genome's matching genes.

- Chorismate + L-Glutamine <=> ADC + L-Glutamate in the cytosol. Aminodeoxychorismate Synthase (EC 2.6.1.85), encoded by rha:RHA1_ro06665 or hco:LOKO_02855.
- Dihydropteroate + ATP + L-Glutamate => ADP + Phosphate + H+ + Dihydrofolate in the cytosol. 7,8-dihydrofolate synthetase (EC 6.3.2.12, 6.3.2.17), encoded by gvg:HMPREF0421_21186.
- Dihydroneopterin <=> Glycolaldehyde + 6-hydroxymethyl dihydropterin in the cytosol. Dihydroneopterin Aldolase (EC 4.1.2.25), encoded by gvh:HMPREF9231_1112.
- 6-hydroxymethyl dihydropterin + ATP <=> 2-Amino-4-hydroxy-6-hydroxymethyl-7-8-dihydropteridinediphosphate + AMP + 2 H+ in the cytosol. 2-amino-4-hydroxy-6-hydroxymethyldihydropteridine diphosphokinase (EC 2.7.6.3), encoded by gvh:HMPREF9231_1112.
- H2O + GTP => Formamidopyrimidine nucleoside triphosphate + H+ in the cytosol. Gtp 8,9-Hydrolase (EC 3.5.4.16), encoded by ful:C4N20_06915.
- H2O + Formamidopyrimidine nucleoside triphosphate <=> 2,5-Diaminopyrimidine nucleoside triphosphate + Formate + H+ in the cytosol. Formamidopyrimidine Nucleoside Triphosphate Amidohydrolase (EC 3.5.4.16), encoded by ful:C4N20_06915.
- 2,5-Diaminopyrimidine nucleoside triphosphate <=> 2,5-Diamino-6-(5'-triphosphoryl-3',4'-trihydroxy-2'-oxopentyl)- amino-4-oxopyrimidine in the cytosol. 2,5-Diaminopyrimidine Nucleoside Triphosphate Mutase (EC 3.5.4.16), encoded by ful:C4N20_06915.
- 2,5-Diamino-6-(5'-triphosphoryl-3',4'-trihydroxy-2'-oxopentyl)- amino-4-oxopyrimidine => 7,8-Dihydroneopterin 3'-triphosphate + H2O in the cytosol. 2-Amino-4-Hydroxy-6-(Erythro-1,2,3-Trihydroxypropyl) Dihydropteridine Triphosphate Hydrolase (EC 3.5.4.16), encoded by ful:C4N20_06915.

Genes: rha:RHA1_ro06665, hco:LOKO_02855, gvh:HMPREF9231_1112, ful:C4N20_06915, gvg:HMPREF0421_21186